One subsystem of Lactobacillus reuteri strain 484_39 (Tjmoutinho/Lactobacillus), a genome-scale metabolic model of Limosilactobacillus reuteri: 8 reactions and 5 genes.
The model file names no subsystems; reactions are grouped by the subsystem or pathway that their identifiers have in BiGG, VMH, KEGG or MetaCyc, so a group may be only a fragment of its pathway.

1. D-ribulose 5-phosphate formate-lyase (L-3,4-dihydroxybutan-2-one 4-phosphate-forming), EC 4.1.99.12
   D-Ribulose5-phosphate -> Formate + H+ + 3-4-dihydroxy-2-butanone4-phosphate  (cytosol)
   Genes: 1598_._178_._peg_._760 and 1598_._178_._peg_._760

2. 5-amino-6-(D-ribitylamino)uracil butanedionetransferase, EC 2.5.1.78
   4--1-D-Ribitylamino-5-aminouracil + 3-4-dihydroxy-2-butanone4-phosphate <-> 2 H2O + Phosphate + H+ + 6-7-Dimethyl-8--1-D-ribityllumazine  (cytosol)
   Genes: 1598_._178_._peg_._759

3. 6,7-Dimethyl-8-(1-D-ribityl)lumazine:6,7-dimethyl-8-(1-D-ribityl)lumazine 2,3-butanediyltransferase, EC 2.5.1.9
   H+ + 2 6-7-Dimethyl-8--1-D-ribityllumazine -> Riboflavin + 4--1-D-Ribitylamino-5-aminouracil  (cytosol)
   Genes: 1598_._178_._peg_._761

4. ATP:riboflavin 5'-phosphotransferase, EC 2.7.1.26
   ATP + Riboflavin <-> ADP + FMN + H+  (cytosol)
   Genes: 1598_._178_._peg_._2035 and 1598_._178_._peg_._2035

5. ATP:FMN adenylyltransferase, EC 2.7.7.2
   ATP + FMN -> PPi + FAD  (cytosol)
   Genes: 1598_._178_._peg_._2035 and 1598_._178_._peg_._2035

6. GTP 7,8-8,9-dihydrolase (diphosphate-forming), EC 3.5.4.25
   3 H2O + GTP -> PPi + Formate + 3 H+ + 2,5-Diamino-6-(5'-phosphoribosylamino)-4-pyrimidineone  (cytosol)
   Genes: 1598_._178_._peg_._760

7. 2,5-Diamino-6-hydroxy-4-(5-phosphoribosylamino)-pyrimidine 2-aminohydrolase, EC 3.5.4.26
   H2O + H+ + 2,5-Diamino-6-(5'-phosphoribosylamino)-4-pyrimidineone -> NH3 + 5-Amino-6--5-phosphoribosylaminouracil  (cytosol)
   Genes: 1598_._178_._peg_._762 and 1598_._178_._peg_._762

8. 5-amino-6-(5-phosphoribitylamino)uracil:NADP+ 1'-oxidoreductase, EC 1.1.1.193
   NADP + 5-Amino-6--5-phosphoribitylaminouracil <-> NADPH + H+ + 5-Amino-6--5-phosphoribosylaminouracil  (cytosol)
   Genes: 1598_._178_._peg_._762 or 1598_._178_._peg_._762

Subsystem: Riboflavin metabolism